One subsystem of AGORA2 Enterococcus faecium 7330381 1, a genome-scale metabolic model of Enterococcus faecium 7330381 1, version 2.01: 7 reactions and 3 genes.

reaction | equation | compartment | EC | gene rule | PMID
arabinotriose arabinosidase | Arabinotriose + 2 Water -> 3 L-arabinose | extracellular space | 3.2.1.55 | SE5_RS03920 or SE5_RS03895 | -
a-galactosidase (melibiose) | Water + Melibiose -> D-Galactose + D-glucose | cytosol | 3.2.1.22 | SE5_RS13955 | -
a-galactosidase (stachyose) | Water + Stachyose <-> D-Galactose + Raffinose | cytosol | 3.2.1.22 | SE5_RS13955 | -
Raffinose galactohydrolase | Water + Raffinose -> D-Galactose + Sucrose | cytosol | 3.2.1.22 | SE5_RS13955 | -
Beta-2-1 fructan degradation, extracellular | 2 Water + Kestose (2 fru, 1 glc inulin-type fructo-oligosaccharide) -> 2 D-Fructose + D-glucose | extracellular space | 3.2.1.65 | - | -
Beta-2-1 fructan degradation, extracellular | 4 Water + Kestopentaose (4 fru, 1 glc inulin-type fructo-oligosaccharide) -> 4 D-Fructose + D-glucose | extracellular space | 3.2.1.65 | - | -
Beta-2-1 fructan degradation, extracellular | 3 Water + Kestotetraose (3 fru, 1 glc inulin-type fructo-oligosaccharide) -> 3 D-Fructose + D-glucose | extracellular space | 3.2.1.65 | - | -

Genes: SE5_RS03920, SE5_RS03895, SE5_RS13955

Subsystem: Plant polysaccharide degradation